Arginine and proline metabolism in Thermobispora bispora (strain ATCC 19993 / DSM 43833 / CBS 139.67 / JCM 10125 / NBRC 14880 / R51)
Subsystem of Path2Models BMID000000141770, a genome-scale metabolic model of Thermobispora bispora (strain ATCC 19993 / DSM 43833 / CBS 139.67 / JCM 10125 / NBRC 14880 / R51). It holds 51 reactions and 83 genes.
The model assigns no subsystems; reactions are grouped by the KEGG pathway of their KEGG reaction, so a group may be only a fragment of its pathway. Arrows are two-way because the pipeline did not curate directions.

- L-argininium(1+) + fumarate(2-) ⇌ (N(omega)-L-arginino)succinate(1-) in the intracellular. 2-(Nomega-L-arginino)succinate arginine-lyase (fumarate-forming) (EC 4.3.2.1), encoded by Tbis_2024 or MetaCyc_GHSI_2049_MONOMER.
- H(+) + diphosphate(3-) + AMP + (N(omega)-L-arginino)succinate(1-) ⇌ L-citrulline zwitterion + ATP + L-aspartate(1-) in the intracellular. L-Citrulline:L-aspartate ligase (AMP-forming) (EC 6.3.4.5), encoded by Tbis_2025 or MetaCyc_GHSI_2050_MONOMER.
- H(+) + L-citrulline zwitterion + phosphate ⇌ L-ornithinium(1+) + carbamoyl phosphate(2-) in the intracellular. Carbamoyl-phosphate:L-ornithine carbamoyltransferase (EC 2.1.3.3), encoded by Tbis_2027 or MetaCyc_GHSI_2052_MONOMER.
- L-ornithinium(1+) + N-acetyl-L-glutamate(2-) ⇌ N(2)-acetyl-L-ornithine zwitterion + L-glutamate in the intracellular. N2-Acetyl-L-ornithine:L-glutamate N-acetyltransferase (EC 2.3.1.35), encoded by Tbis_2030 or MetaCyc_GHSI_2055_MONOMER.
- 2-oxoglutarate + N(2)-acetyl-L-ornithine zwitterion ⇌ 2-acetamido-5-oxopentanoate + L-glutamate in the intracellular. N2-Acetyl-L-ornithine:2-oxoglutarate aminotransferase (EC 2.6.1.11), encoded by Tbis_2028 or MetaCyc_GHSI_2053_MONOMER.
- H(+) + N-acetyl-L-gamma-glutamyl phosphate(3-) + NADPH ⇌ 2-acetamido-5-oxopentanoate + NADP(+) + phosphate in the intracellular. N-acetyl-L-glutamate-5-semialdehyde:NADP+ 5-oxidoreductase (phosphrylating) (EC 1.2.1.38), encoded by Tbis_2031 or MetaCyc_GHSI_2056_MONOMER.
- H2O + NADP(+) + L-glutamate ⇌ H(+) + NH4(+) + 2-oxoglutarate + NADPH in the intracellular. L-Glutamate:NADP+ oxidoreductase (deaminating) (EC 1.4.1.13, 1.4.1.2, 1.4.1.3, 1.4.1.4), encoded by Tbis_2125 or Tbis_0789 or Tbis_1458 or Tbis_1459 or Tbis_2568 or MetaCyc_GHSI_2158_MONOMER.
- H2O + NAD(+) + L-glutamate ⇌ H(+) + NADH(2-) + NH4(+) + 2-oxoglutarate in the intracellular. L-glutamate:NAD+ oxidoreductase (deaminating) (EC 1.4.1.2, 1.4.1.3, 1.4.1.4), encoded by Tbis_0789 or Tbis_2125 or Tbis_1458 or Tbis_1459 or Tbis_2568 or MetaCyc_GHSI_804_MONOMER.
- L-ornithinium(1+) + 2-oxoglutarate ⇌ L-glutamic 5-semialdehyde zwitterion + L-glutamate in the intracellular. L-Ornithine:2-oxo-acid aminotransferase (EC 2.6.1.13), encoded by Tbis_1168.
- H2O + L-glutamic 5-semialdehyde zwitterion + NAD(+) ⇌ 2 H(+) + NADH(2-) + L-glutamate in the intracellular. L-Glutamate 5-semialdehyde:NAD+ oxidoreductase (EC 1.5.1.12), encoded by Tbis_1510.
- H(+) + L-glutamine zwitterion + ADP + phosphate ⇌ NH4(+) + ATP + L-glutamate in the intracellular. L-Glutamate:ammonia ligase (ADP-forming) (EC 6.3.1.2), encoded by Tbis_1258 or Tbis_1262 or Tbis_1738 or MetaCyc_GHSI_1281_MONOMER or MetaCyc_GHSI_1285_MONOMER or MetaCyc_GHSI_1763_MONOMER.
- 2 H2O + (S)-1-pyrroline-5-carboxylate + NAD(+) ⇌ H(+) + NADH(2-) + L-glutamate in the intracellular. (S)-1-pyrroline-5-carboxylate:NAD+ oxidoreductase (EC 1.5.1.-, 1.5.1.12), encoded by Tbis_1510.
- 2 H2O + (S)-1-pyrroline-5-carboxylate + NADP(+) ⇌ H(+) + NADPH + L-glutamate in the intracellular. (S)-1-pyrroline-5-carboxylate:NADP+ oxidoreductase (EC 1.5.1.12), encoded by Tbis_1510 or MetaCyc_GHSI_1534_MONOMER.
- H(+) + CoA + N-acetyl-L-glutamate(2-) ⇌ acetyl-CoA(4-) + L-glutamate in the intracellular. acetyl-CoA:L-glutamate N-acetyltransferase (EC 2.1.4.1, 2.3.1.1), encoded by Tbis_2030 or Tbis_3419 or MetaCyc_GHSI_2055_MONOMER.
- 2-oxoglutarate + 4-hydroxy-L-glutamate(1-) ⇌ L-glutamate + D-4-hydroxy-2-oxoglutarate in the intracellular. L-erythro-4-hydroxyglutamate:2-oxoglutarate aminotransferase (EC 2.6.1.1, 2.6.1.23), encoded by Tbis_2568.
- 4-hydroxy-L-glutamate(1-) + oxaloacetate ⇌ D-4-hydroxy-2-oxoglutarate + D-aspartate(1-) in the intracellular. D-Aspartate:2-oxoglutarate aminotransferase (EC 2.6.1.21), encoded by Tbis_2568.
- ATP + L-glutamate ⇌ L-gamma-glutamyl phosphate(2-) + ADP in the intracellular. ATP:L-glutamate 5-phosphotransferase (EC 2.7.2.11), encoded by Tbis_2457 or MetaCyc_GHSI_2247_MONOMER or MetaCyc_GHSI_2494_MONOMER.
- H(+) + L-gamma-glutamyl phosphate(2-) + NADPH ⇌ L-glutamic 5-semialdehyde zwitterion + NADP(+) + phosphate in the intracellular. L-glutamate-5-semialdehyde:NADP+ 5-oxidoreductase (phosphorylating) (EC 1.2.1.41), encoded by Tbis_2456 or MetaCyc_GHSI_2493_MONOMER.
- H(+) + H2O + (S)-1-pyrroline-5-carboxylate ⇌ L-glutamic 5-semialdehyde zwitterion in the intracellular. R03314, no gene assigned.
- 2 H(+) + (S)-1-pyrroline-5-carboxylate + NADPH ⇌ L-proline + NADP(+) in the intracellular. L-Proline:NADP+ 5-oxidoreductase (EC 1.5.1.2), encoded by Tbis_0249 or Tbis_1511 or MetaCyc_GHSI_256_MONOMER.
- H(+) + H(+) + NADPH + 1-pyrroline-3-hydroxy-5-carboxylate ⇌ NADP(+) + trans-4-hydroxy-L-proline zwitterion in the intracellular. trans-4-Hydroxy-L-proline:NADP+ 5-oxidoreductase (EC 1.5.1.12, 1.5.1.2), encoded by Tbis_0249.
- H(+) + H(+) + NADH(2-) + 1-pyrroline-3-hydroxy-5-carboxylate ⇌ NAD(+) + trans-4-hydroxy-L-proline zwitterion in the intracellular. trans-4-Hydroxy-L-proline:NAD+ 5-oxidoreductase (EC 1.5.1.12, 1.5.1.2), encoded by Tbis_0249.
- H(+) + FADH2 + 1-pyrroline-3-hydroxy-5-carboxylate ⇌ trans-4-hydroxy-L-proline zwitterion + FAD in the intracellular. trans-4-Hydroxy-L-proline:(acceptor) oxidoreductase (EC 1.5.-.-, 1.5.1.12, 1.5.99.8), encoded by Tbis_0249.
- H(+) + H(+) + NADH(2-) + (S)-1-pyrroline-5-carboxylate ⇌ L-proline + NAD(+) in the intracellular. L-Proline:NAD+ 5-oxidoreductase (EC 1.5.1.2, 1.5.99.8), encoded by Tbis_0249 or Tbis_1511.
- 2 H2O + NAD(+) + 1-pyrroline-3-hydroxy-5-carboxylate ⇌ H(+) + NADH(2-) + 4-hydroxy-L-glutamate(1-) in the intracellular. L-1-Pyrroline-3-hydroxy-5-carboxylate:NAD+ oxidoreductase (EC 1.5.1.-, 1.5.1.12), encoded by Tbis_1510 or MetaCyc_GHSI_1534_MONOMER.
- 2 H2O + NADP(+) + 1-pyrroline-3-hydroxy-5-carboxylate ⇌ H(+) + 4-hydroxy-L-glutamate(1-) + NADPH in the intracellular. L-1-Pyrroline-3-hydroxy-5-carboxylate:NADP+ oxidoreductase (EC 1.5.1.12), encoded by Tbis_1510.
- H2O + L-4-hydroxyglutamate semialdehyde + NAD(+) ⇌ 2 H(+) + NADH(2-) + 4-hydroxy-L-glutamate(1-) in the intracellular. L-erythro-4-Hydroxyglutamate:NAD+ oxidoreductase (EC 1.5.1.12, 1.5.99.8), encoded by Tbis_1510 or Tbis_1511.
- H(+) + H(+) + NADH(2-) + 4-(L-gamma-glutamylamino)butanoate ⇌ gamma-glutamyl-gamma-aminobutyraldehyde + H2O + NAD(+) in the intracellular. R07417 (EC 1.2.1.-), encoded by Tbis_1741.
- 2 H(+) + 4-(L-gamma-glutamylamino)butanoate + NADPH ⇌ gamma-glutamyl-gamma-aminobutyraldehyde + H2O + NADP(+) in the intracellular. R07418 (EC 1.2.1.-), encoded by Tbis_1741.
- H2O + 4-ammoniobutanal + NADP(+) ⇌ 2 H(+) + 4-aminobutanoate + NADPH in the intracellular. 4-Aminobutyraldehyde:NAD+ oxidoreductase (EC 1.2.1.3), encoded by Tbis_2176 or Tbis_2533.
- H2O + 4-ammoniobutanal + NAD(+) ⇌ 2 H(+) + NADH(2-) + 4-aminobutanoate in the intracellular. 4-aminobutanal:NAD+ 1-oxidoreductase (EC 1.2.1.-, 1.2.1.19, 1.2.1.3), encoded by Tbis_2176 or Tbis_2533.
- urea + 4-aminobutanoate ⇌ 4-guanidinobutanoic acid zwitterion + H2O in the intracellular. 4-Guanidinobutanoate amidinohydrolase (EC 3.5.3.7), encoded by MetaCyc_GHSI_1024_MONOMER.
- H2O + 4-guanidiniumylbutanamide(1+) ⇌ 4-guanidinobutanoic acid zwitterion + NH4(+) in the intracellular. 4-Guanidinobutanamide amidohydrolase (EC 3.5.1.4), encoded by Tbis_1430 or Tbis_2536 or MetaCyc_GHSI_2576_MONOMER or MetaCyc_GHSI_3262_MONOMER or MetaCyc_GHSI_1453_MONOMER or MetaCyc_GHSI_2874_MONOMER.
- 2 H(+) + urea + H2O ⇌ CO(2) + 2 NH4(+) in the intracellular. Urea amidohydrolase (EC 3.5.1.5), encoded by Tbis_1552 or Tbis_1553 or Tbis_2610 or Tbis_2611 or MetaCyc_GHSI_2652_MONOMER or MetaCyc_GHSI_1577_MONOMER or MetaCyc_GHSI_1578_MONOMER or MetaCyc_GHSI_2651_MONOMER.
- 2 H(+) + carbamoyl phosphate(2-) + ADP ⇌ CO(2) + NH4(+) + ATP in the intracellular. ATP:carbamate phosphotransferase (EC 2.7.2.2), encoded by Tbis_2214 or MetaCyc_GHSI_2247_MONOMER.
- 3 H(+) + carbamoyl phosphate(2-) + 2 ADP + phosphate ⇌ CO(2) + NH4(+) + H2O + 2 ATP in the intracellular. Carbon-dioxide:ammonia ligase (ADP-forming,carbamate-phosphorylating) (EC 6.3.4.16), encoded by Tbis_2214 or MetaCyc_GHSI_1378_MONOMER.
- H(+) + S-adenosyl-L-methionine ⇌ CO(2) + S-adenosylmethioninaminium in the intracellular. S-adenosyl-L-methionine carboxy-lyase [(5-deoxy-5-adenosyl)(3-aminopropyl)methylsulfonium-forming] (EC 4.1.1.50), no gene assigned.
- H(+) + spermidine(3+) + 5'-S-methyl-5'-thioadenosine ⇌ putrescine + S-adenosylmethioninaminium in the intracellular. S-adenosylmethioninamine:putrescine 3-aminopropyltransferase (EC 2.5.1.16), encoded by MetaCyc_GHSI_2725_MONOMER.
- H2O + agmatinium(2+) ⇌ urea + putrescine in the intracellular. Agmatine amidinohydrolase (EC 3.5.3.11), encoded by Tbis_1006 or MetaCyc_GHSI_1024_MONOMER.
- H2O + L-argininium(1+) ⇌ L-ornithinium(1+) + urea in the intracellular. L-Arginine amidinohydrolase (EC 3.5.3.1), encoded by MetaCyc_GHSI_1024_MONOMER.
- H2O + N(2)-acetyl-L-ornithine zwitterion ⇌ L-ornithinium(1+) + acetate in the intracellular. N2-Acetyl-L-ornithine amidohydrolase (EC 3.5.1.14, 3.5.1.16), encoded by Tbis_2030 or MetaCyc_GHSI_559_MONOMER.
- dioxygen + L-argininium(1+) ⇌ CO(2) + H2O + 4-guanidiniumylbutanamide(1+) in the intracellular. L-Arginine:oxygen 2-oxidoreductase (decarboxylating) (EC 1.13.12.1), no gene assigned.
- H(+) + L-argininium(1+) ⇌ CO(2) + agmatinium(2+) in the intracellular. L-arginine carboxy-lyase (agmatine-forming) (EC 4.1.1.19), no gene assigned.
- 3 H(+) + urea-1-carboxylate + H2O ⇌ 2 CO(2) + 2 NH4(+) in the intracellular. urea-1-carboxylate amidohydrolase (EC 3.5.1.54), encoded by MetaCyc_GHSI_2641_MONOMER.
- H(+) + creatinine + H2O ⇌ NH4(+) + N-methylhydantoin in the intracellular. Creatinine iminohydrolase (EC 3.5.4.1, 3.5.4.21), encoded by Tbis_2556.
- 2 H(+) + N-carbamoylsarcosinate + ADP + phosphate ⇌ N-methylhydantoin + 2 H2O + ATP in the intracellular. N-Methylimidazolidine-2,4-dione amidohydrolase (ATP-hydrolysing) (EC 3.5.2.14), encoded by Tbis_2225 or Tbis_2226 or Tbis_2941 or Tbis_2942.
- H2O + L-glutamine zwitterion ⇌ NH4(+) + L-glutamate in the intracellular. L-Glutamine amidohydrolase (EC 1.4.1.13, 1.4.7.1, 3.5.1.2, 3.5.1.38, 4.3.3.6, 6.3.5.4, 6.3.5.5), encoded by Tbis_1258 or Tbis_1262 or Tbis_1738 or MetaCyc_GHSI_706_MONOMER or MetaCyc_GHSI_1378_MONOMER or MetaCyc_GHSI_2186_MONOMER or MetaCyc_GHSI_1377_MONOMER or MetaCyc_GHSI_1481_MONOMER or MetaCyc_GHSI_3118_MONOMER.
- 2 H(+) + NADH(2-) + 4-acetamidobutanoate ⇌ 4-acetamidobutanal + H2O + NAD(+) in the intracellular. N4-Acetylaminobutanal:NAD+ oxidoreductase (EC 1.2.1.3), encoded by Tbis_2176 or Tbis_2533 or MetaCyc_GHSI_375_MONOMER or MetaCyc_GHSI_642_MONOMER or MetaCyc_GHSI_1026_MONOMER or MetaCyc_GHSI_1058_MONOMER or MetaCyc_GHSI_1107_MONOMER or MetaCyc_GHSI_1768_MONOMER or MetaCyc_GHSI_2209_MONOMER or MetaCyc_GHSI_2573_MONOMER or MetaCyc_GHSI_2647_MONOMER.
- 2 H(+) + NADH(2-) + N-(3-carboxylatopropanoyl)-L-glutamate(3-) ⇌ N-succinyl-L-glutamic 5-semialdehyde(2-) + H2O + NAD(+) in the intracellular. N-succinyl-L-glutamate 5-semialdehyde:NAD+ oxidoreductase (EC 1.2.1.71), encoded by MetaCyc_GHSI_375_MONOMER or MetaCyc_GHSI_642_MONOMER or MetaCyc_GHSI_1026_MONOMER or MetaCyc_GHSI_1058_MONOMER or MetaCyc_GHSI_1107_MONOMER or MetaCyc_GHSI_1768_MONOMER or MetaCyc_GHSI_2209_MONOMER or MetaCyc_GHSI_2573_MONOMER or MetaCyc_GHSI_2647_MONOMER.
- H(+) + AH2 + (S)-1-pyrroline-5-carboxylate ⇌ L-proline + an oxidized electron acceptor in the intracellular. L-proline:(acceptor) oxidoreductase (EC 1.5.99.8), encoded by Tbis_1511 or Tbis_0249 or MetaCyc_GHSI_1535_MONOMER.
- ATP + N-acetyl-L-glutamate(2-) ⇌ N-acetyl-L-gamma-glutamyl phosphate(3-) + ADP in the intracellular. ATP:N-acetyl-L-glutamate 5-phosphotransferase (EC 2.7.2.8), encoded by Tbis_2029 or MetaCyc_GHSI_2054_MONOMER.

Genes: Tbis_1552, Tbis_1553, Tbis_2610, Tbis_2611, MetaCyc_GHSI_2652_MONOMER, MetaCyc_GHSI_1577_MONOMER, MetaCyc_GHSI_1578_MONOMER, MetaCyc_GHSI_2651_MONOMER, Tbis_2214, MetaCyc_GHSI_2247_MONOMER, Tbis_2025, MetaCyc_GHSI_2050_MONOMER, Tbis_2024, MetaCyc_GHSI_2049_MONOMER, Tbis_0789, Tbis_2125, Tbis_1458, Tbis_1459, Tbis_2568, MetaCyc_GHSI_804_MONOMER, MetaCyc_GHSI_2158_MONOMER, Tbis_1258, Tbis_1262, Tbis_1738, MetaCyc_GHSI_1281_MONOMER, MetaCyc_GHSI_1285_MONOMER, MetaCyc_GHSI_1763_MONOMER, Tbis_1510, MetaCyc_GHSI_1534_MONOMER, Tbis_2027, MetaCyc_GHSI_2052_MONOMER, Tbis_2030, Tbis_3419, MetaCyc_GHSI_2055_MONOMER, Tbis_2029, MetaCyc_GHSI_2054_MONOMER, Tbis_2031, MetaCyc_GHSI_2056_MONOMER, Tbis_2028, MetaCyc_GHSI_2053_MONOMER, Tbis_1168, Tbis_0249, Tbis_1511, MetaCyc_GHSI_256_MONOMER, MetaCyc_GHSI_1535_MONOMER, Tbis_2225, Tbis_2226, Tbis_2941, Tbis_2942, Tbis_1430, Tbis_2536, MetaCyc_GHSI_2576_MONOMER, MetaCyc_GHSI_3262_MONOMER, MetaCyc_GHSI_1453_MONOMER, MetaCyc_GHSI_2874_MONOMER, Tbis_1006, MetaCyc_GHSI_1024_MONOMER, Tbis_2457, MetaCyc_GHSI_2494_MONOMER, Tbis_2456, MetaCyc_GHSI_2493_MONOMER, Tbis_1741, Tbis_2176, Tbis_2533, MetaCyc_GHSI_375_MONOMER, MetaCyc_GHSI_642_MONOMER, MetaCyc_GHSI_1026_MONOMER, MetaCyc_GHSI_1058_MONOMER, MetaCyc_GHSI_1107_MONOMER, MetaCyc_GHSI_1768_MONOMER, MetaCyc_GHSI_2209_MONOMER, MetaCyc_GHSI_2573_MONOMER, MetaCyc_GHSI_2647_MONOMER, Tbis_2556, MetaCyc_GHSI_706_MONOMER, MetaCyc_GHSI_1378_MONOMER, MetaCyc_GHSI_2186_MONOMER, MetaCyc_GHSI_1377_MONOMER, MetaCyc_GHSI_1481_MONOMER, MetaCyc_GHSI_3118_MONOMER, MetaCyc_GHSI_559_MONOMER, MetaCyc_GHSI_2725_MONOMER, MetaCyc_GHSI_2641_MONOMER